Glycolysis / Gluconeogenesis in Xylella fastidiosa (strain Temecula1 / ATCC 700964)
Subsystem of Path2Models BMID000000141056, a genome-scale metabolic model of Xylella fastidiosa (strain Temecula1 / ATCC 700964). It holds 38 reactions and 43 genes.
The model assigns no subsystems; reactions are grouped by the KEGG pathway of their KEGG reaction, so a group may be only a fragment of its pathway. Arrows are two-way because the pipeline did not curate directions.

1. D-fructose-1,6-bisphosphate D-glyceraldehyde-3-phosphate-lyase (glycerone-phosphate-forming) (MNXR2184_i), EC 4.1.2.13
   D-fructofuranose 1,6-bisphosphate(4-) <=> D-glyceraldehyde 3-phosphate + glycerone phosphate  (intracellular)
   Genes: PD1845 or MetaCyc_GIX4_1845_MONOMER

2. D-glyceraldehyde-3-phosphate:NAD+ oxidoreductase (phosphorylating) (MNXR2549_i), EC 1.2.1.12, 1.2.1.13, 1.2.1.59
   H(+) + NADH(2-) + 3-phosphonato-D-glyceroyl phosphate(4-) <=> D-glyceraldehyde 3-phosphate + NAD(+) + phosphate  (intracellular)
   Genes: PD1626 or MetaCyc_GIX4_1626_MONOMER

3. D-glyceraldehyde-3-phosphate aldose-ketose-isomerase (MNXR5115_i), EC 5.3.1.1
   glycerone phosphate <=> D-glyceraldehyde 3-phosphate  (intracellular)
   Genes: PD0245 or MetaCyc_GIX4_245_MONOMER

4. D-glyceraldehyde-3-phosphate:NADP+ oxidoreductase (phosphorylating) (MNXR2550_i), EC 1.2.1.13, 1.2.1.59
   H(+) + 3-phosphonato-D-glyceroyl phosphate(4-) + NADPH <=> NADP(+) + D-glyceraldehyde 3-phosphate + phosphate  (intracellular)
   Genes: PD1626 or MetaCyc_GIX4_1626_MONOMER

5. D-glyceraldehyde 3-phosphate:NADP+ oxidoreductase (MNXR6972_i), EC 1.2.1.9
   H2O + NADP(+) + D-glyceraldehyde 3-phosphate <=> 2 H(+) + 3-phospho-D-glycerate + NADPH  (intracellular)
   Genes: MetaCyc_GIX4_1626_MONOMER

6. 2-Phospho-D-glycerate 2,3-phosphomutase (MNXR4195_i), EC 5.4.2.1, 5.4.2.4
   3-phospho-D-glycerate <=> 2-phospho-D-glycerate  (intracellular)
   Genes: PD0898 or PD0905 or MetaCyc_GIX4_898_MONOMER or MetaCyc_GIX4_905_MONOMER

7. 2-phospho-D-glycerate hydro-lyase (phosphoenolpyruvate-forming) (MNXR1898_i), EC 4.2.1.11
   H2O + phosphoenolpyruvate <=> 2-phospho-D-glycerate  (intracellular)
   Genes: PD0543 or MetaCyc_GIX4_1260_MONOMER or MetaCyc_GIX4_543_MONOMER

8. ATP:3-phospho-D-glycerate 1-phosphotransferase (MNXR4189_i), EC 2.7.2.3
   3-phosphonato-D-glyceroyl phosphate(4-) + ADP <=> 3-phospho-D-glycerate + ATP  (intracellular)
   Genes: PD1847 or MetaCyc_GIX4_1847_MONOMER

9. Ethanol:NADP+ oxidoreductase (MNXR649_i), EC 1.1.1.1, 1.1.1.184, 1.1.1.191, 1.1.1.2, 1.1.1.21, 1.1.1.215, 1.1.1.263, 1.1.1.265, 1.1.1.283, 1.1.1.71, 1.1.1.72, 1.1.1.79, 1.1.1.91
   H(+) + NADPH + acetaldehyde <=> ethanol + NADP(+)  (intracellular)
   Genes: PD0423

10. ethanol:NAD+ oxidoreductase (MNXR648_i), EC 1.1.1.1, 1.1.1.6, 1.1.1.71, 1.1.1.78
   H(+) + NADH(2-) + acetaldehyde <=> ethanol + NAD(+)  (intracellular)
   Genes: PD0423

11. ethanol:cytochrome c oxidoreductase (MNXR59803_i), EC 1.1.2.8
   2 H(+) + 2 ferrocytochrome c + acetaldehyde <=> 2 ferricytochrome c + ethanol  (intracellular)
   Genes: PD0423

12. ethanol:cytochrome c oxidoreductase (MNXR61040_i), EC 1.1.2.7
   2 H(+) + 2 a reduced cytochrome cL + acetaldehyde <=> ethanol + 2 Cytochrome cL  (intracellular)
   Genes: PD0423

13. enzyme N6-(dihydrolipoyl)lysine:NAD+ oxidoreductase (MNXR60456_i), EC 1.8.1.4
   H(+) + NADH(2-) + Enzyme N6-(lipoyl)lysine <=> dihydrolipoylprotein + NAD(+)  (intracellular)
   Genes: PD0758 or PD1810 or PD0759 or PD0760 or PD1505 or PD1809

14. acetyl-CoA:enzyme N6-(dihydrolipoyl)lysine S-acetyltransferase (MNXR15075_i), EC 2.3.1.12
   dihydrolipoylprotein + acetyl-CoA(4-) <=> CoA + [Dihydrolipoyllysine-residue acetyltransferase] S-acetyldihydrolipoyllysine  (intracellular)
   Genes: PD1809 or PD0758 or PD1505 or PD1810

15. R03270 (MNXR59470_i), EC 1.2.4.1
   H(+) + [Dihydrolipoyllysine-residue acetyltransferase] S-acetyldihydrolipoyllysine + Thiamine diphosphate <=> 2-Hydroxyethyl-ThPP + Enzyme N6-(lipoyl)lysine  (intracellular)
   Genes: PD1505 or PD0758 or PD1809 or PD1810

16. pyruvate:thiamin diphosphate acetaldehydetransferase (decarboxylating) (MNXR59103_i), EC 1.2.4.1, 2.2.1.6, 4.1.1.1
   H(+) + H(+) + pyruvate + Thiamine diphosphate <=> CO(2) + 2-Hydroxyethyl-ThPP  (intracellular)
   Genes: PD1505 or PD1044 or PD1045 or PD0758 or PD1809 or PD1810 or MetaCyc_GIX4_1505_MONOMER

17. pyruvate:ferredoxin 2-oxidoreductase (CoA-acetylating) (MNXR56605_i), EC 1.2.7.-, 1.2.7.1
   H(+) + CO(2) + reduced ferredoxin + acetyl-CoA(4-) <=> CoA + oxidized ferredoxin + pyruvate  (intracellular)
   Genes: PD0758 or PD1505 or PD1809 or PD1810

18. ATP:pyruvate 2-O-phosphotransferase (MNXR4545_i), EC 2.7.1.40
   pyruvate + ATP <=> H(+) + ADP + phosphoenolpyruvate  (intracellular)
   Genes: PD1846 or PD1625 or PD0524 or MetaCyc_GIX4_1846_MONOMER

19. ATP:oxaloacetate carboxy-lyase (transphosphorylating;phosphoenolpyruvate-forming) (MNXR4383_i), EC 4.1.1.49
   CO(2) + ADP + phosphoenolpyruvate <=> ATP + oxaloacetate  (intracellular)

20. (S)-Lactate:NAD+ oxidoreductase (MNXR3215_i), EC 1.1.1.27
   H(+) + NADH(2-) + pyruvate <=> (S)-lactate + NAD(+)  (intracellular)

21. ATP:D-fructose-6-phosphate 1-phosphotransferase (MNXR39694_i), EC 2.7.1.11
   H(+) + D-fructofuranose 1,6-bisphosphate(4-) + ADP <=> ATP + beta-D-fructofuranose 6-phosphate(2-)  (intracellular)
   Genes: PD0221 or MetaCyc_GIX4_221_MONOMER

22. alpha-D-Glucose 6-phosphate ketol-isomerase (MNXR35757_i), EC 5.3.1.9
   beta-D-fructofuranose 6-phosphate(2-) <=> alpha-D-glucose 6-phosphate(2-)  (intracellular)
   Genes: PD0190 or MetaCyc_GIX4_190_MONOMER

23. alpha-D-Glucose 1-phosphate 1,6-phosphomutase (MNXR34277_i), EC 5.4.2.10, 5.4.2.2, 5.4.2.5, 5.4.2.6, 5.4.2.8
   alpha-D-glucose 6-phosphate(2-) <=> alpha-D-glucose 1-phosphate(2-)  (intracellular)
   Genes: PD0120 or PD0213 or MetaCyc_GIX4_213_MONOMER

24. alpha-D-Glucose 6-phosphate ketol-isomerase (MNXR6501_i), EC 5.1.3.15, 5.3.1.9
   alpha-D-glucose 6-phosphate(2-) <=> beta-D-glucose 6-phosphate(2-)  (intracellular)
   Genes: PD0190 or PD1306

25. D-glucose-6-phosphate aldose-ketose-isomerase (MNXR31472_i), EC 5.3.1.9
   beta-D-fructofuranose 6-phosphate(2-) <=> beta-D-glucose 6-phosphate(2-)  (intracellular)
   Genes: PD0190 or MetaCyc_GIX4_190_MONOMER

26. ATP:beta-D-glucose 6-phosphotransferase (MNXR5673_i), EC 2.7.1.1, 2.7.1.2
   H(+) + beta-D-glucose 6-phosphate(2-) + ADP <=> beta-D-glucose + ATP  (intracellular)
   Genes: PD0345 or PD0680 or MetaCyc_GIX4_345_MONOMER or MetaCyc_GIX4_680_MONOMER

27. Polyphosphate:D-glucose 6-phosphotransferase (MNXR14975_i), EC 2.7.1.63
   beta-D-glucose + an oligophosphate <=> an oligophosphate + beta-D-glucose 6-phosphate(2-)  (intracellular)
   Genes: PD0345 or PD0680

28. Polyphosphate:D-glucose 6-phosphotransferase (MNXR14977_i), EC 2.7.1.63
   an oligophosphate + alpha-D-glucose <=> an oligophosphate + alpha-D-glucose 6-phosphate(2-)  (intracellular)
   Genes: PD0345 or PD0680

29. ATP:alpha-D-glucose 6-phosphotransferase (MNXR14890_i), EC 2.7.1.1, 2.7.1.2
   H(+) + alpha-D-glucose 6-phosphate(2-) + ADP <=> ATP + alpha-D-glucose  (intracellular)
   Genes: PD0345 or PD0680

30. alpha-D-Glucose 6-phosphate phosphohydrolase (MNXR14892_i), EC 3.1.3.9
   H2O + alpha-D-glucose 6-phosphate(2-) <=> phosphate + alpha-D-glucose  (intracellular)
   Genes: PD0345 or PD0680

31. ADP:D-glucose 6-phosphotransferase (MNXR18584_i), EC 2.7.1.147
   H(+) + AMP + alpha-D-glucose 6-phosphate(2-) <=> ADP + alpha-D-glucose  (intracellular)
   Genes: PD0345 or PD0680

32. D-glucose 1-epimerase (MNXR6549_i), EC 5.1.3.3
   beta-D-glucose <=> alpha-D-glucose  (intracellular)

33. ADP:D-glucose 6-phosphotransferase (MNXR18585_i), EC 2.7.1.147
   H(+) + AMP + beta-D-glucose 6-phosphate(2-) <=> beta-D-glucose + ADP  (intracellular)
   Genes: PD0345 or PD0680

34. D-Fructose-1,6-bisphosphate 1-phosphohydrolase (MNXR39683_i), EC 3.1.3.11
   H2O + D-fructofuranose 1,6-bisphosphate(4-) <=> beta-D-fructofuranose 6-phosphate(2-) + phosphate  (intracellular)
   Genes: PD0221

35. ADP:D-fructose-6-phosphate 1-phosphotransferase (MNXR39702_i), EC 2.7.1.146
   H(+) + AMP + D-fructofuranose 1,6-bisphosphate(4-) <=> ADP + beta-D-fructofuranose 6-phosphate(2-)  (intracellular)
   Genes: PD0221

36. 3-phospho-D-glycerate 1,2-phosphomutase (MNXR1775_i), EC 5.4.2.1, 5.4.2.4
   H(+) + 2,3-bisphosphonato-D-glycerate(5-) <=> 3-phosphonato-D-glyceroyl phosphate(4-)  (intracellular)
   Genes: MetaCyc_GIX4_898_MONOMER

37. Acetate:CoA ligase (AMP-forming) (MNXR453_i), EC 6.2.1.1
   diphosphate(3-) + AMP + acetyl-CoA(4-) <=> CoA + acetate + ATP  (intracellular)
   Genes: PD1296 or MetaCyc_GIX4_1296_MONOMER

38. Acetate:CoA ligase (ADP-forming) (MNXR9724_i), EC 6.2.1.13
   CoA + acetate + ATP <=> acetyl-CoA(4-) + ADP + phosphate  (intracellular)
   Genes: PD1296

Genes: PD1845, MetaCyc_GIX4_1845_MONOMER, PD0423, PD1505, PD1044, PD1045, PD0758, PD1809, PD1810, MetaCyc_GIX4_1505_MONOMER, PD1846, PD1625, PD0524, MetaCyc_GIX4_1846_MONOMER, PD0543, MetaCyc_GIX4_1260_MONOMER, MetaCyc_GIX4_543_MONOMER, PD0898, PD0905, MetaCyc_GIX4_898_MONOMER, MetaCyc_GIX4_905_MONOMER, PD1626, MetaCyc_GIX4_1626_MONOMER, PD0245, MetaCyc_GIX4_245_MONOMER, PD0221, MetaCyc_GIX4_221_MONOMER, PD0190, MetaCyc_GIX4_190_MONOMER, PD0120, PD0213, MetaCyc_GIX4_213_MONOMER, PD0345, PD0680, MetaCyc_GIX4_345_MONOMER, MetaCyc_GIX4_680_MONOMER, PD1306, PD0759, PD0760, PD1847, MetaCyc_GIX4_1847_MONOMER, PD1296, MetaCyc_GIX4_1296_MONOMER